Exchange and demand reactions in Berryella intestinalis
Subsystem of 1531429.0 (lanl/friendlyNets), a genome-scale metabolic model of Berryella intestinalis. It holds 70 reactions.

Boundary reactions, extracellular space, both ways: H+; Nitrite; L-methionine R-oxide; Pb; PPi; L-Proline; Na+; Cd2+; Cbl; Cu2+; Cys-Gly; NH3; L-Arginine; Ornithine; Ni2+; K+; Phosphate; L-Methionine; Zn2+; Spermidine; PAN; D-Methionine; L-Alanine; Gly-Cys; Putrescine; Riboflavin; Heme; D-Alanine; Glycine; Fe2+; Formate; Mn2+; Co2+; L-Methionine S-oxide; Hg2+; Nitrate; Mg; BIOT; Vitamin B12; Uracil; Calomide; Ala-Ala; H2O; fe3; O2; CO2.
Boundary reactions, cytosol, leaves the system: Biomass; glycogen(n-1); S-Adenosyl-4-methylthio-2-oxobutanoate.
Boundary reactions, extracellular space, enters the system: L-Lysine; NADP; Thiamin; Folate; dATP; L-Tryptophan; AMP; GSH; HYXN; Ca2+; CoA; Ala-His; GTP; 8-Amino-7-oxononanoate; Glycogen; Cl-; S-Adenosyl-L-methionine; L-Phenylalanine; 1,2-Diacyl-sn-glycerol dioctadecanoyl.
Boundary reactions, extracellular space, leaves the system: 7-8-Diaminononanoate; 2-Oxobutyrate.